1496.5982.PATRIC.KEGGprot.bhi (csbl/cdifficile_diet_interactions): Pantothenate and CoA biosynthesis
Organism: an organism or community that the file does not name
13 reactions and 13 genes.
The model file names no subsystems; reactions are grouped by the subsystem or pathway that their identifiers have in BiGG, VMH, KEGG or MetaCyc, so a group may be only a fragment of its pathway.
The model names genes by KEGG entries, such as ahg:AHOG_18560. These are probably homologs, not this organism's own genes.

- apo-ACP + CoA ⇌ ACP + Adenosine 3-5-bisphosphate in the cytosol. CoA:apo-[acyl-carrier-protein] pantetheinephosphotransferase (EC 2.7.8.-, 2.7.8.7), encoded by ahg:AHOG_18560 or cdc:CD196_3256.
- Pantetheine + ATP ⇌ Phosphopantetheine + ADP + H+ in the cytosol. ATP:pantothenate 4'-phosphotransferase (EC 2.7.1.33, 2.7.1.34), encoded by cdc:CD196_3346.
- ATP + Phosphopantetheine → PPi + Dephospho-CoA in the cytosol. Pantetheine-Phosphate Adenylyltransferase (EC 2.7.7.3), encoded by cdf:CD630_25580.
- Dephospho-CoA + ATP → ADP + CoA + H+ in the cytosol. Dephospho-Coa Kinase (EC 2.7.1.24), encoded by cdf:CD630_11290.
- ATP + PAN ⇌ ADP + H+ + 4-phosphopantothenate in the cytosol. ATP:pantothenate 4'-phosphotransferase (EC 2.7.1.33), encoded by cdc:CD196_3346.
- 4-phosphopantothenate + CTP + L-Cysteine → PPi + CMP + 2 H+ + (R)-4'-Phosphopantothenoyl-L-cysteine in the cytosol. (R)-4'-Phosphopantothenate:L-Cysteine Ligase (EC 6.3.2.5), encoded by gac:GACE_1883 or cdf:CD630_25870.
- (R)-4'-Phosphopantothenoyl-L-cysteine + H+ → Phosphopantetheine + CO2 in the cytosol. N-[(R)-4'-Phosphopantothenoyl]-L-cysteine carboxy-lyase (EC 4.1.1.36), encoded by gac:GACE_1883 or cdf:CD630_25870.
- N-Pantothenoylcysteine + ATP ⇌ ADP + H+ + (R)-4'-Phosphopantothenoyl-L-cysteine in the cytosol. ATP:pantothenate 4'-phosphotransferase (EC 2.7.1.33), encoded by cdc:CD196_3346.
- 2 Pyruvate + H+ → CO2 + ALCTT in the cytosol. Acetolactate Synthase (EC 2.2.1.6), encoded by cdc:CD196_1437.
- ALCTT + NADPH + H+ ⇌ NADP + 2,3-Dihydroxy-isovalerate in the cytosol. 2,3-Dihydroxy-3-Methylbutanoate:Nadp+ Oxidoreductase (Isomerizing) (EC 1.1.1.86), encoded by cdc:CD196_1436.
- 2,3-Dihydroxy-isovalerate → 3-Methyl-2-oxobutanoate + H2O in the cytosol. 2,3-Dihydroxy-3-methylbutanoate hydro-lyase (EC 4.2.1.9), encoded by cdf:CD630_20140 or cdc:CD196_1884.
- H2O + 3-Methyl-2-oxobutanoate + 5-10-Methylenetetrahydrofolate ⇌ 2-Dehydropantoate + Tetrahydrofolate in the cytosol. 3-CH3-2-OXOBUTANOATE-OH-CH3-XFER-RXN (EC 2.1.2.11), encoded by cdf:CD630_15130.
- NADP + Pantoate ⇌ NADPH + H+ + 2-Dehydropantoate in the cytosol. (R)-Pantoate:NADP+ 2-oxidoreductase (EC 1.1.1.169), encoded by cdc:CD196_0201.

Genes: cdf:CD630_20140, cdc:CD196_1884, cdf:CD630_11290, cdc:CD196_1436, gac:GACE_1883, cdf:CD630_25870, ahg:AHOG_18560, cdc:CD196_3256, cdf:CD630_15130, cdc:CD196_3346, cdc:CD196_1437, cdf:CD630_25580, cdc:CD196_0201